One subsystem of Lactobacillus pontis UMB0683 21837 8 53 1 (ModelSEED/AGORA2_models), a genome-scale metabolic model of Limosilactobacillus pontis: 5 reactions and 4 genes.
The model file names no subsystems; reactions are grouped by the subsystem or pathway that their identifiers have in BiGG, VMH, KEGG or MetaCyc, so a group may be only a fragment of its pathway.

- R R 2 3 Butanediol + NAD+ <=> (R)-Acetoin + H+ + NADH in the cytoplasm. R R butanediol dehydrogenase (EC 1.1.1.4), encoded by CK797_RS07855 or CK797_RS04495.
- (R)-Acetoin + NAD+ => Diacetyl + H+ + NADH in the cytoplasm. acetoin dehydrogenase (EC 1.1.1.5), encoded by CK797_RS04495 or CK797_RS07855.
- Acetoacetyl-CoA + H+ + NADPH => (S)-3-hydroxybutanoyl-CoA(4-) + NADP+ in the cytoplasm. acetoacetyl-CoA reductase reversible, encoded by CK797_RS08880.
- H2O + NAD+ + Succinic semialdehyde <=> 2 H+ + NADH + Succinate in the cytoplasm. succinate-semialdehyde dehydrogenase (NAD), reversible (EC 1.2.1.16, 1.2.1.24), encoded by CK797_RS07840.
- H2O + NADP+ + Succinic semialdehyde <=> 2 H+ + NADPH + Succinate in the cytoplasm. succinate-semialdehyde dehydrogenase (NADP), reversible (EC 1.2.1.16), encoded by CK797_RS07840.

Genes: CK797_RS04495, CK797_RS07855, CK797_RS08880, CK797_RS07840

Subsystem: Butanoate metabolism